One subsystem of Lactobacillus vini DSM 20605 (Tjmoutinho/Lactobacillus), a genome-scale metabolic model of Liquorilactobacillus vini DSM 20605: 7 reactions and 5 genes.
The model file names no subsystems; reactions are grouped by the subsystem or pathway that their identifiers have in BiGG, VMH, KEGG or MetaCyc, so a group may be only a fragment of its pathway.

1. UDP-N-acetylmuramoyl-L-alanyl-D-glutamate:L-lysine gamma-ligase (ADP-forming), EC 6.3.2.7
   ATP + L-Lysine + UDP-N-acetylmuramoyl-L-alanyl-D-glutamate <-> ADP + Phosphate + H+ + UDP-N-acetylmuramoyl-L-alanyl-D-glutamyl-L-lysine  (cytosol)
   Genes: 1133569_._3_._peg_._1247

2. Undecaprenyl-diphosphate phosphohydrolase, EC 3.6.1.27
   H2O + Bactoprenyl diphosphate -> Phosphate + 2 H+ + Undecaprenylphosphate  (cytosol)
   Genes: 1133569_._3_._peg_._1035

3. UDPMurAc(oyl-L-Ala-D-gamma-Glu-L-Lys-D-Ala-D-Ala):undecaprenyl-phosphate phospho-N-acetylmuramoyl-pentapeptide-transferase, EC 2.7.8.13
   Undecaprenylphosphate + UDPMurAc(oyl-L-Ala-D-gamma-Glu-L-Lys-D-Ala-D-Ala) <-> UMP + MurAc(oyl-L-Ala-D-gamma-Glu-L-Lys-D-Ala-D-Ala)-diphospho- undecaprenol  (cytosol)
   Genes: 1133569_._3_._peg_._772

4. UDP-N-acetylmuramoyl-L-alanyl-gamma-D-glutamyl-meso-2,6-diaminopimeloyl-D-alanyl-D-alanine:undecaprenyl-phosphate phospho-N-acetylmuramoyl-pentapeptide-transferase, EC 2.7.8.13
   Undecaprenylphosphate + UDP-N-acetylmuramoyl-L-alanyl-D-glutamyl-6-carboxy-L-lysyl-D-alanyl- D-alanine <-> UMP + Undecaprenyl-diphospho-N-acetylmuramoyl-L-alanyl-D-glutamyl-meso-2-6-diaminopimeloyl-D-alanyl-D-alanine  (cytosol)
   Genes: 1133569_._3_._peg_._772

5. UDP-N-acetyl-D-glucosamine:undecaprenyl-diphospho-N-acetylmuramoyl-L-alanyl-gamma-D-glutamyl-meso-2,6-diaminopimeloyl-D-alanyl-D-alanine 4-beta-N-acetylglucosaminlytransferase, EC 2.4.1.227
   UDP-N-acetylglucosamine + Undecaprenyl-diphospho-N-acetylmuramoyl-L-alanyl-D-glutamyl-meso-2-6-diaminopimeloyl-D-alanyl-D-alanine <-> UDP + Undecaprenyl-diphospho-N-acetylmuramoyl--N-acetylglucosamine-L-ala-D-glu-meso-2-6-diaminopimeloyl-D-ala-D-ala  (cytosol)
   Genes: 1133569_._3_._peg_._770

6. UDP-N-acetyl-D-glucosamine:N-acetyl-alpha-D-muramyl(oyl-L-Ala-gamma-D-Glu-L-Lys-D-Ala-D-Ala)-diphosphoundecaprenol 4-beta-N-acetylglucosaminlytransferase, EC 2.4.1.227
   UDP-N-acetylglucosamine + MurAc(oyl-L-Ala-D-gamma-Glu-L-Lys-D-Ala-D-Ala)-diphospho- undecaprenol <-> UDP + Undecaprenyl-diphospho-N-acetylmuramoyl-(N-acetylglucosamine)-L-alanyl-gamma-D-glutamyl-L-lysyl-D-alanyl-D-alanine  (cytosol)
   Genes: 1133569_._3_._peg_._770

7. Undecaprenyl-diphospho-N-acetylmuramoyl-(N-acetylglucosamine)-L-alanyl-gamma-D-glutamyl-L-lysyl-D-alanyl-D-alanine:ammonia ligase (ADP-forming), EC 6.3.5.-
   ATP + NH3 + Undecaprenyl-diphospho-N-acetylmuramoyl-(N-acetylglucosamine)-L-alanyl-gamma-D-glutamyl-L-lysyl-D-alanyl-D-alanine -> ADP + Phosphate + H+ + Undecaprenyl-diphospho-N-acetylmuramoyl-(N-acetylglucosamine)-L-alanyl-D-isoglutaminyl-L-lysyl-D-alanyl-D-alanine  (cytosol)
   Genes: 1133569_._3_._peg_._1373

Genes: 1133569_._3_._peg_._770, 1133569_._3_._peg_._772, 1133569_._3_._peg_._1247, 1133569_._3_._peg_._1373, 1133569_._3_._peg_._1035

Subsystem: Peptidoglycan biosynthesis